Citrate cycle (TCA cycle) in [Eubacterium] sp. 2789STDY5834909 (metagenomic species pangenome msp_0674)
Subsystem of Gut microbiome atlas model msp_0674, a genome-scale metabolic model of [Eubacterium] sp. 2789STDY5834909 (metagenomic species pangenome msp_0674). It holds 10 reactions.
The model file names no subsystems; reactions are grouped by the subsystem or pathway that their identifiers have in BiGG, VMH, KEGG or MetaCyc, so a group may be only a fragment of its pathway.

- H+ + Oxalosuccinate -> CO2 + 2-Oxoglutarate in the cytosol. Oxalosuccinate:NADP+ oxidoreductase (decarboxylating) (EC 1.1.1.42), no gene assigned.
- CoA + 2-Oxoglutarate + 2 Oxidizedferredoxin -> CO2 + 2 H+ + Succinyl-CoA + 2 Reducedferredoxin in the cytosol. 2-oxoglutarate:ferredoxin oxidoreductase (decarboxylating) (EC 1.2.7.3), no gene assigned.
- ATP + Pyruvate + H2CO3 <-> ADP + Phosphate + Oxaloacetate + H+ in the cytosol. Pyruvate:carbon-dioxide ligase (ADP-forming) (EC 6.4.1.1), no gene assigned.
- H2O + Acetyl-CoA + Oxaloacetate -> CoA + H+ + Citrate in the cytosol. Citrate oxaloacetate-lyase ((pro-3S)-CH2COO- -> acetyl-CoA) (EC 2.3.3.1, 2.3.3.3, 4.1.3.7), no gene assigned.
- Citrate <-> H2O + cis-Aconitate in the cytosol. citrate hydro-lyase (EC 4.2.1.3, 4.2.1.4), no gene assigned.
- Isocitrate <-> H2O + cis-Aconitate in the cytosol. isocitrate hydro-lyase (EC 4.2.1.3), no gene assigned.
- L-Malate <-> H2O + Fumarate in the cytosol. (S)-Malate hydro-lyase (EC 4.2.1.2), no gene assigned.
- Succinate + Q <-> Fumarate + QH2 in the cytosol. Succinate:ubiquinone oxidoreductase (EC 1.3.5.1), no gene assigned.
- NADPH + H+ + Oxalosuccinate -> NADP + Isocitrate in the cytosol. Isocitrate:NADP+ oxidoreductase (decarboxylating) (EC 1.1.1.42), no gene assigned.
- NAD + Isocitrate -> NADH + CO2 + 2-Oxoglutarate in the cytosol. Isocitrate:NAD+ oxidoreductase (decarboxylating) (EC 1.1.1.41, 1.1.1.286), no gene assigned.